AGORA2 Salmonella enterica subsp enterica serovar Enteritidis str CDC 2010K 1445: Butanoate metabolism
Organism: Salmonella enterica subsp enterica serovar Enteritidis str CDC 2010K 1445
10 reactions and 10 genes.

- (S)-3-hydroxybutanoyl-CoA(4-) ⇌ (R)-3-hydroxybutanoyl-CoA(4-) in the cytosol. (S)-3-Hydroxybutanoyl-coa[c] 3-epimerase (EC 5.1.2.3), encoded by SEEE1445_RS26420 or SEEE1445_RS24735.
- (R)-3-hydroxybutyrate + NAD+ ⇌ Acetoacetate + H+ + NADH in the cytosol. (R)-3-Hydroxybutanoate:NAD+ oxidoreductase (EC 1.1.1.30), encoded by SEEE1445_RS30860.
- Acetoacetyl-CoA + Acetate ⇌ Acetoacetate + Acetyl-CoA in the cytosol. Acetyl-CoA:acetoacetyl-CoA transferase, reversible (EC 2.8.3.8), encoded by SEEE1445_RS34405 and SEEE1445_RS34405.
- 4-Hydroxybutanoate + Acetyl-CoA ⇌ 4-Hydroxybutyryl-CoA + Acetate in the cytosol. acetyl-CoA: 4-hydroxybutanoate CoA transferase (EC 2.8.3.-), encoded by SEEE1445_RS29840.
- Acetate + Butanoyl-CoA ⇌ Acetyl-CoA + Butyrate in the cytosol. Acetyl-CoA:butyrate-CoA transferase, reversible (EC 2.8.3.8), encoded by SEEE1445_RS34405 and SEEE1445_RS34405.
- FAD + glutaryl-CoA(5-) + H+ → crotonoyl-CoA(4-) + CO2 + FADH2 in the cytosol. glutaryl-CoA dehydrogenase (EC 1.3.8.6), no gene assigned.
- crotonoyl-CoA(4-) + H+ + NADH ⇌ Butanoyl-CoA + NAD+ in the cytosol. acyl-CoA dehydrogenase (butanoyl-CoA) (EC 1.3.8.1), encoded by SEEE1445_RS45495.
- Hydroxymethylglutaryl-CoA → Acetoacetate + Acetyl-CoA in the cytosol. Hydroxymethylglutaryl-CoA lyase (EC 4.1.3.4), encoded by SEEE1445_RS29830.
- H2O + NAD+ + Succinic semialdehyde ⇌ 2 H+ + NADH + Succinate in the cytosol. succinate-semialdehyde dehydrogenase (NAD), reversible (EC 1.2.1.16, 1.2.1.24), encoded by SEEE1445_RS39710 or SEEE1445_RS35215.
- H2O + NADP+ + Succinic semialdehyde ⇌ 2 H+ + NADPH + Succinate in the cytosol. succinate-semialdehyde dehydrogenase (NADP), reversible (EC 1.2.1.16), encoded by SEEE1445_RS42490.

Genes: SEEE1445_RS26420, SEEE1445_RS24735, SEEE1445_RS34405, SEEE1445_RS29840, SEEE1445_RS45495, SEEE1445_RS30860, SEEE1445_RS29830, SEEE1445_RS39710, SEEE1445_RS35215, SEEE1445_RS42490